blankName (saracardoso/Metabolic_Models): Glycerophospholipid metabolism
Organism: Homo sapiens
94 reactions and 109 genes.

reaction | equation | compartment | EC | gene rule | PMID
MAR00448 | ATP + glycerol => ADP + H+ + sn-glycerol-3-phosphate | mitochondria | 2.7.1.30 | GK5 or GK2 or GK or GK3 | 6316940 Closed in the default model.
MAR00579 | sn-glycerol-3-phosphate + acyl-CoA pool => CoA + 1-acylglycerol-3P pool | mitochondria | 2.3.1.15 | GPAM or GPAT3 or GPAT4 or GPAT2 | 12573444, 17170135, 17389595
MAR00580 | 1-acylglycerol-3P pool + acyl-CoA pool => CoA + phosphatidate-CL pool | mitochondria | 2.3.1.51 | ABHD5 or AGPAT4 or MBOAT2 or AGPAT5 or AGPAT3 or AGPAT2 or MBOAT1 or LCLAT1 or AGPAT1 | 16620771
MAR00581 | CTP + H+ + phosphatidate-CL pool => CDP-diacylglycerol-CL pool + PPi | mitochondria | 2.7.7.41 | CDS2 or CDS1 | 1330695, 9115637
MAR00582 | CDP-diacylglycerol-CL pool + sn-glycerol-3-phosphate => CMP + H+ + PGP-CL pool | mitochondria | 2.7.8.5 | PGS1 | 10799718, 12531542, 566612 Closed in the default model.
MAR00584 | H2O + PGP-CL pool => PG-CL pool + Pi | mitochondria | 3.1.3.27 | - | 10799718, 12531542, 566612 Closed in the default model.
MAR00586 | CDP-diacylglycerol-CL pool + PG-CL pool => CL pool + CMP + H+ | mitochondria | 2.7.8.- | CRLS1 | 10799718, 12531542, 1550861, 566612, 7833797
MAR00481 | DHAP + H+ + NADH => NAD+ + sn-glycerol-3-phosphate | peroxisome | 1.1.1.8 | GPD1L or GPD1 | 17045662, 7772607
MAR00589 | 1-acylglycerol-3P pool + acyl-CoA pool => CoA + phosphatidate-LD-PC pool | cytosol | 2.3.1.51 | ABHD5 or AGPAT4 or MBOAT2 or AGPAT5 or AGPAT3 or AGPAT2 or MBOAT1 or LCLAT1 or AGPAT1 | 16620771 Closed in the default model.
MAR00597 | H2O + phosphatidate-LD-PC pool => 1,2-diacylglycerol-LD-PC pool + Pi | cytosol | 3.1.3.4 | PLPP1 or LPIN2 or PLPPR2 or PLPPR4 or PLPPR3 or LPIN3 or LPIN1 or PLPP2 or PLPP5 or PLPP3 or PLPP4 | 8403799, 9370313 Closed in the default model.
MAR00625 | 1,2-diacylglycerol-LD-PC pool + CDP-choline => CMP + H+ + PC-LD pool | cytosol | 2.7.8.2 | CHPT1 or CEPT1 | 3029085, 6295501
MAR00623 | PC-LD pool + serine => choline + PS-LD pool | cytosol | 2.7.8.29 | PTDSS1 | 10718344, 10600531
MAR00636 | ATP + choline => ADP + H+ + phosphocholine | cytosol | 2.7.1.32 | CHKB or CHKA | 11964179, 1618328, 199433, 9370318
MAR00638 | CTP + H+ + phosphocholine => CDP-choline + PPi | cytosol | 2.7.7.15 | PCYT1B or PCYT1A | 10480912, 2557076, 8385107, 9593753
MAR00468 | 1,2-diacylglycerol-bile-PC pool + CDP-choline => bile-PC pool + CMP + H+ | cytosol | 2.7.8.2 | CHPT1 or CEPT1 | 3029085, 6295501 Closed in the default model.
MAR08424 | H2O + phosphocholine => choline + Pi | cytosol | 3.1.3.75 | PHOSPHO1 | - Closed in the default model.
MAR00640 | acetyl-CoA + choline => acetylcholine + CoA | cytosol | 2.3.1.6 | CHAT | - Closed in the default model.
MAR00641 | acetylcholine + H2O => acetate + choline + H+ | cytosol | 3.1.1.7, 3.1.1.8 | ACHE or BCHE | - Closed in the default model.
MAR00627 | H+ + PS-LD pool => CO2 + PE-LD pool | cytosol | 4.1.1.65 | PISD | -
MAR00622 | PE-LD pool + serine => ethanolamine + PS-LD pool | cytosol | 2.7.8.29 | PTDSS2 | 15052332
MAR00647 | ethanolamine => acetaldehyde + H+ + NH3 | cytosol | 4.3.1.7 | - | - Closed in the default model.
MAR00648 | ATP + ethanolamine => ADP + ethanolamine-phosphate + H+ | cytosol | 2.7.1.82 | CHKB or CHKA or ETNK1 or ETNK2 | 216713, 9370318
MAR00649 | ethanolamine-phosphate + H2O => ethanolamine + Pi | cytosol | 3.1.3.75 | PHOSPHO1 | 14983068 Closed in the default model.
MAR00651 | CTP + ethanolamine-phosphate + H+ => CDP-ethanolamine + PPi | cytosol | 2.7.7.14 | PCYT2 | 8385107
MAR00614 | 1,2-diacylglycerol-LD-PE pool + CDP-ethanolamine => CMP + H+ + PE-LD pool | cytosol | 2.7.8.1 | CEPT1 or SELENOI | 17132865
MAR00642 | H2O + PE-LD pool => ethanolamine + H+ + phosphatidate-LD-PE pool | cytosol | 3.1.4.4 | PLD1 or PLD3 or PLD2 or PLD4 | 1869526 Closed in the default model.
MAR00598 | H2O + phosphatidate-LD-PE pool => 1,2-diacylglycerol-LD-PE pool + Pi | cytosol | 3.1.3.4 | PLPP1 or LPIN2 or PLPPR2 or PLPPR4 or PLPPR3 or LPIN3 or LPIN1 or PLPP2 or PLPP5 or PLPP3 or PLPP4 | 8403799, 9370313
MAR00643 | H2O + PE-LD pool => 1-acyl-PE pool + H+ + fatty acid pool | cytosol | 3.1.1.4 | PLA2G10 or PLA2G3 or PLA2G4C or PLA2G4A or PLA2G2D or PLA2G12A or PLA2G5 or PLA2G12B or PLA2G2F or PLA2G4D or PLB1 or PLA2G4F or JMJD7-PLA2G4B or PLA2G1B or PLAAT3 or PLA2G6 or PLA2G2C or PLA2G4E or PLA2G2A or PLA2G2E or PLA2G4B | -
MAR00644 | 1-acyl-PE pool + acyl-CoA pool => CoA + PE-LD pool | cytosol | 2.3.1.23 | LPCAT2 or LPCAT3 or LPCAT1 or LPCAT4 | - Closed in the default model.
MAR00653 | PE-LD pool + SAM => H+ + PE-NME-LD pool + SAH | cytosol | 2.1.1.17 | PEMT | -
MAR00654 | PE-NME-LD pool + SAM => H+ + PPE-NME2-LD pool + SAH | cytosol | 2.1.1.17 | PEMT | 12431977
MAR00657 | PPE-NME2-LD pool + SAM => H+ + PC-LD pool + SAH | cytosol | 2.1.1.17 | PEMT | 12431977
MAR00629 | H2O + PC-LD pool => choline + H+ + phosphatidate-LD-PC pool | cytosol | 3.1.4.4 | PLD1 or PLD3 or PLD2 or PLD4 or PLD6 | 10425394, 10818442, 1869526 Closed in the default model.
MAR00630 | H2O + PC-LD pool => 2-lysolecithin pool + H+ + fatty acid pool | cytosol | 3.1.1.4 | PLA2G10 or PLA2G3 or PLA2G4C or PLA2G4A or PLA2G2D or PLA2G12A or PLA2G5 or PLA2G12B or PLA2G2F or PLA2G4D or PLB1 or PLA2G4F or JMJD7-PLA2G4B or PLA2G1B or PLAAT3 or PLA2G6 or PLA2G2C or PLA2G4E or PLA2G2A or PLA2G2E or PLA2G4B | 11275266, 14744027, 7356635 Closed in the default model.
MAR00632 | 2-lysolecithin pool + acyl-CoA pool => CoA + PC-LD pool | cytosol | 2.3.1.23 | LPCAT2 or LPCAT3 or LPCAT1 or LPCAT4 | -
MAR00634 | cholesterol + PC-LD pool => 2-lysolecithin pool + cholesterol-ester pool | cytosol | 2.3.1.43 | LCAT | 4335615, 4340992, 9829992 Closed in the default model.
MAR00633 | 2-lysolecithin pool + H2O => H+ + sn-glycerol-3-PC + fatty acid pool | cytosol | 3.1.1.5 | LYPLA2 or PNPLA6 or PLA2G15 or LGALS13 or CLC or PLA2G4A or LYPLA1 or PNPLA7 or PNPLA8 or PLB1 or ASPG or CLCF1 | - Closed in the default model.
MAR00635 | H2O + sn-glycerol-3-PC => choline + H+ + sn-glycerol-3-phosphate | cytosol | 3.1.4.2 | GPCPD1 | -
MAR00483 | sn-glycerol-3-phosphate [cytosol] + ubiquinone [mitochondria] => DHAP [cytosol] + ubiquinol [mitochondria] | several | 1.1.5.3 | GPD2 | 11955283, 2115809, 2923620, 3338458, 340460, 8401296, 8549872, 8579375, 9171333, 9244403, 9559543 Closed in the default model.
MAR00478 | DHAP + H+ + NADPH => NADP+ + sn-glycerol-3-phosphate | cytosol | 1.1.1.94 | GPD1 | 16460752 Closed in the default model.
MAR00482 | FAD + sn-glycerol-3-phosphate => DHAP + FADH2 | cytosol | 1.1.5.3 | GPD2 | - Closed in the default model.
MAR00479 | DHAP + H+ + NADH => NAD+ + sn-glycerol-3-phosphate | cytosol | 1.1.1.8 | GPD1L or GPD1 | 17045662, 7772607 Closed in the default model.
Phosphatidyl-CMP: Glycerophosphate Phosphatidyltransferase | sn-glycerol-3-phosphate + CDP-diacylglycerol-CL pool => CMP + H+ + PGP-CL pool | cytosol | 2.7.8.11 | PGS1 | 10799718 Closed in the default model.
Phosphatidylglycerol Phosphate Phosphatase (Homo Sapiens) | H2O + PGP-CL pool => Pi + PG-CL pool | cytosol | 3.1.3.27 | PTPMT1 | 10799718 Closed in the default model.
Cardiolipin Synthase (Homo Sapiens) | PG-CL pool + CDP-diacylglycerol-CL pool => CL pool + CMP + H+ | cytosol | 2.3.1.21 | CRLS1 | 10799718
MAR09805 | H2O + sn-glycerol-3-PC => glycerol + H+ + phosphocholine | cytosol | 3.1.4.38 | ENPP6 | - Closed in the default model.
MAR00450 | ATP + glycerol => ADP + H+ + sn-glycerol-3-phosphate | cytosol | 2.7.1.30 | GK5 or GK2 or GK or GK3 | 15845384, 6316940 Closed in the default model.
Glycerophosphocholine Phosphodiesterase | H2O + sn-glycerol-3-PC => choline + H+ + Glycerol 2-Phosphate | cytosol | 3.1.4.2 | GPCPD1 | 182119, 3829393
MAR07597 | alkyl-glycerone-3-phosphate + 2 H+ + NADPH + fatty acid pool => 2-acyl-1-alkyl-sn-glycero-3-phosphate + H2O + NADP+ | cytosol | - | - | - Closed in the default model.
MAR00645 | 1-acyl-PE pool + H2O => H+ + sn-glycerol-3-PE + fatty acid pool | cytosol | 3.1.1.5 | LYPLA2 or PNPLA6 or PLA2G15 or LGALS13 or CLC or PLA2G4A or LYPLA1 or PNPLA7 or PNPLA8 or PLB1 or ASPG or CLCF1 | -
MAR00646 | H2O + sn-glycerol-3-PE => ethanolamine + H+ + sn-glycerol-3-phosphate | cytosol | 3.1.4.2 | GPCPD1 | -
MAR00615 | 1,2-diacylglycerol-LD-PS pool + CDP-ethanolamine => CMP + H+ + PE-PS-LD pool | cytosol | 2.7.8.1 | CEPT1 or SELENOI | 17132865
MAR00616 | CO2 + PE-PS-LD pool => H+ + PS-LD pool | cytosol | 4.1.1.65 | PISD | 15052332, 6859873, 9211308
MAR00660 | H2O + PS-LD pool => H+ + phosphatidate-LD-PS pool + serine | cytosol | 3.1.4.4 | PLD1 or PLD3 or PLD2 or PLD4 | 11182251
MAR00599 | H2O + phosphatidate-LD-PS pool => 1,2-diacylglycerol-LD-PS pool + Pi | cytosol | 3.1.3.4 | PLPP1 or LPIN2 or PLPPR2 or PLPPR4 or PLPPR3 or LPIN3 or LPIN1 or PLPP2 or PLPP5 or PLPP3 or PLPP4 | 8403799, 9370313
MAR04627 | ethanolamine-phosphate + SAM => H+ + N-methylethanolamine-phosphate + SAH | cytosol | 2.1.1.103 | CYP27A1 | 2403362
MAR04838 | N-methylethanolamine-phosphate + SAM => 2 H+ + phosphodimethylethanolamine + SAH | cytosol | 2.1.1.103 | CYP27A1 | 2403362
MAR04839 | phosphodimethylethanolamine + SAM => phosphocholine + SAH | cytosol | 2.1.1.103 | CYP27A1 | 2403362
MAR00590 | 1-acylglycerol-3P pool + acyl-CoA pool => CoA + phosphatidate-LD-PE pool | cytosol | 2.3.1.51 | ABHD5 or AGPAT4 or MBOAT2 or AGPAT5 or AGPAT3 or AGPAT2 or MBOAT1 or LCLAT1 or AGPAT1 | 16620771 Closed in the default model.
MAR00591 | 1-acylglycerol-3P pool + acyl-CoA pool => CoA + phosphatidate-LD-PS pool | cytosol | 2.3.1.51 | ABHD5 or AGPAT4 or MBOAT2 or AGPAT5 or AGPAT3 or AGPAT2 or MBOAT1 or LCLAT1 or AGPAT1 | 16620771 Closed in the default model.
MAR00592 | 1-acylglycerol-3P pool + acyl-CoA pool => CoA + phosphatidate-LD-PI pool | cytosol | 2.3.1.51 | ABHD5 or AGPAT4 or MBOAT2 or AGPAT5 or AGPAT3 or AGPAT2 or MBOAT1 or LCLAT1 or AGPAT1 | 16620771 Closed in the default model.
MAR00600 | H2O + phosphatidate-LD-PI pool => 1,2-diacylglycerol-LD-PI pool + Pi | cytosol | 3.1.3.4 | PLPP1 or LPIN2 or PLPPR2 or PLPPR4 or PLPPR3 or LPIN3 or LPIN1 or PLPP2 or PLPP5 or PLPP3 or PLPP4 | 8403799, 9370313 Closed in the default model.
MAR00607 | CDP-diacylglycerol-LD-PI pool + PPi <=> CTP + H+ + phosphatidate-LD-PI pool | cytosol | 2.7.7.41 | CDS2 or CDS1 | 1330695, 9370329
Phosphatidate Cytidylyltransferase | CTP + H+ + phosphatidate-LD-PI pool => CDP-diacylglycerol-LD-PI pool + PPi | cytosol | 2.7.7.41 | CDS2 or CDS1 | - Closed in the default model.
MAR00610 | CDP-diacylglycerol-LD-PI pool + inositol => CMP + H+ + PI pool | cytosol | 2.7.8.11 | CDIPT | 9370331
MAR00593 | 1-acylglycerol-3P pool + acyl-CoA pool => CoA + phosphatidate-LD-SM pool | cytosol | 2.3.1.51 | ABHD5 or AGPAT4 or MBOAT2 or AGPAT5 or AGPAT3 or AGPAT2 or MBOAT1 or LCLAT1 or AGPAT1 | 16620771 Closed in the default model.
MAR00601 | H2O + phosphatidate-LD-SM pool => 1,2-diacylglycerol-LD-SM pool + Pi | cytosol | 3.1.3.4 | PLPP1 or LPIN2 or PLPPR2 or PLPPR4 or PLPPR3 or LPIN3 or LPIN1 or PLPP2 or PLPP5 or PLPP3 or PLPP4 | 8403799, 9370313 Closed in the default model.
MAR00594 | 1-acylglycerol-3P-bile-PC pool + acyl-CoA-bile-PC pool => CoA + phosphatidate-bile-PC pool | cytosol | 2.3.1.51 | ABHD5 or AGPAT4 or MBOAT2 or AGPAT5 or AGPAT3 or AGPAT2 or MBOAT1 or LCLAT1 or AGPAT1 | 16620771 Closed in the default model.
MAR00602 | H2O + phosphatidate-bile-PC pool => 1,2-diacylglycerol-bile-PC pool + Pi | cytosol | 3.1.3.4 | PLPP1 or LPIN2 or PLPPR2 or PLPPR4 or PLPPR3 or LPIN3 or LPIN1 or PLPP2 or PLPP5 or PLPP3 or PLPP4 | 15258914, 17463059 Closed in the default model.
MAR00613 | CDP-diacylglycerol-LD-PI pool + inositol => CMP + H+ + PI pool | endoplasmic reticulum | 2.7.8.11 | CDIPT | 9370331
MAR07591 | NADP+ + 1-acylglycerol-3P pool <=> acylglycerone-phosphate + H+ + NADPH | cytosol | 1.1.1.2 | AKR1A1 | 7669785
MAR07594 | acylglycerone-phosphate + Hydroxy Alkyl Chain => alkyl-glycerone-3-phosphate + H+ + fatty acid pool | peroxisome | 2.5.1.26 | AGPS | -
MAR07612 | 2-acetyl-1-alkyl-sn-glycero-3-phosphocholine + H2O => 1-organyl-2-lyso-sn-glycero-3-phosphocholine + acetate + H+ | extracellular | 3.1.1.47 | PLA2G7 | - Closed in the default model.
MAR07755 | ATP + glycerone => ADP + DHAP + H+ | extracellular | 2.7.1.29 | TKFC | -
MAR08362 | acetylcholine + CoA => acetyl-CoA + choline | nucleus | 2.3.1.6 | CHAT | - Closed in the default model.
MAR08421 | acetylcholine + H2O => acetate + choline + H+ | extracellular | 3.1.1.7, 3.1.1.8 | ACHE or BCHE | - Closed in the default model.
MAR08519 | 2-acetyl-1-alkyl-sn-glycero-3-phosphocholine + H2O => 1-alkyl-2-lysoglycerol-3-phosphocholine + acetate + H+ | extracellular | 3.1.1.47 | PLA2G7 | - Closed in the default model.
MAR08522 | 1-radyl-2-acyl-sn-glycero-3-phosphocholine + H2O => 1-alkyl-2-lysoglycerol-3-phosphocholine + H+ + fatty acid pool | cytosol | - | - | - Closed in the default model.
MAR08521 | 1-alkyl-2-lysoglycerol-3-phosphocholine + acetyl-CoA => 2-acetyl-1-alkyl-sn-glycero-3-phosphocholine + CoA | cytosol | - | LPCAT2 or LPCAT1 or LPCAT4 | - Closed in the default model.
MAR07611 | 2-acetyl-1-alkyl-sn-glycero-3-phosphocholine + H2O => 1-organyl-2-lyso-sn-glycero-3-phosphocholine + acetate + H+ | cytosol | 3.1.1.47 | PAFAH1B1 or PAFAH1B3 or PAFAH2 or ASPG or PAFAH1B2 | - Closed in the default model.
MAR07613 | 1-organyl-2-lyso-sn-glycero-3-phosphocholine + acetyl-CoA => 2-acetyl-1-alkyl-sn-glycero-3-phosphocholine + CoA | cytosol | 2.3.1.67 | LPCAT2 or LPCAT1 | - Closed in the default model.
MAR08518 | 2-acetyl-1-alkyl-sn-glycero-3-phosphocholine + H2O => 1-alkyl-2-lysoglycerol-3-phosphocholine + acetate + H+ | cytosol | 3.1.1.47 | PAFAH1B1 or PAFAH1B3 or PAFAH2 or ASPG or PAFAH1B2 | - Closed in the default model.
RE3378C | 1-alkyl-2-lysoglycerol-3-phosphocholine + H2O => choline + H+ + 1-Alkyl-Sn-Glycerol 3-Phosphate | cytosol | 1.14.14.1 | - | - Closed in the default model.
RE3039C | acetyl-CoA + 1-Alkyl-Sn-Glycerol 3-Phosphate <=> CoA + 1-Alkyl-2-Acetyl-Sn-Glycerol 3-Phosphate | cytosol | - | - | -
Alkylacetylglycerophosphatase | H2O + 1-Alkyl-2-Acetyl-Sn-Glycerol 3-Phosphate <=> 1-alkyl-2-acetyl-sn-glycerol + Pi | cytosol | 3.1.3.59 | - | 8786821
MAR08523 | H2O + PC-LD pool => choline + H+ + phosphatidate-LD-PC pool | Golgi apparatus | 3.1.4.4 | PLD1 or PLD3 or PLD2 or PLD4 | - Closed in the default model.
Phosphatidate Cytidylyltransferase | CTP + H+ + phosphatidate-LD-PI pool => PPi + CDP-diacylglycerol-LD-PI pool | mitochondria | 2.7.7.41 | CDS2 or CDS1 | - Closed in the default model.
Diacylglycerol Phosphate Kinase (Homo Sapiens) | 1,2-diacylglycerol-LD-TAG pool + ATP => ADP + H+ + phosphatidate-LD-TAG pool | nucleus | 2.7.1.107 | DGKZ or DGKI | - Closed in the default model.
Phosphatidylethanolamine N-Methyltransferase | PE-LD pool + 3 SAM => 3 H+ + PC-LD pool + 3 SAH | endoplasmic reticulum | 2.1.1.17 | PEMT | 9989271
MAR08525 | H2O + PC-LD pool => choline + H+ + phosphatidate-LD-PC pool | endoplasmic reticulum | 3.1.4.4 | PLD1 or PLD3 or PLD2 or PLD4 | - Closed in the default model.
Phosphatidylserine Decarboxylase | H+ + PS-LD pool => CO2 + PE-LD pool | mitochondria | 4.1.1.65 | PISD | 15052331, 9370338
Phosphatidylethanolamine N-Methyltransferase | PE-LD pool + 3 SAM => 3 H+ + 3 SAH + PC-LD pool | mitochondria | 2.1.1.17 | PEMT | 9989271
Choline Phosphatase | H2O + PC-LD pool => choline + H+ + phosphatidate-LD-PC pool | mitochondria | 3.1.4.4 | PLD1 | 11481335, 8530346 Closed in the default model.
Alcohol Dehydrogenase (NADP+) | alkyl-glycerone-3-phosphate + H+ + NADPH => NADP+ + 1-Alkyl-Sn-Glycerol 3-Phosphate | cytosol | 1.1.1.2 | AKR1A1 | 3615425

Genes: GK5, GK2, GK, GK3, CHPT1, CEPT1, GPD1, GPD1L, GPD2, GPAM, GPAT3, GPAT4, GPAT2, ABHD5, AGPAT4, MBOAT2, AGPAT5, AGPAT3, AGPAT2, MBOAT1, LCLAT1, AGPAT1, CDS2, CDS1, PGS1, CRLS1, PLPP1, LPIN2, PLPPR2, PLPPR4, PLPPR3, LPIN3, LPIN1, PLPP2, PLPP5, PLPP3, PLPP4, CDIPT, SELENOI, PISD, PTDSS2, PTDSS1, PLD1, PLD3, PLD2, PLD4, PLD6, PLA2G10, PLA2G3, PLA2G4C, PLA2G4A, PLA2G2D, PLA2G12A, PLA2G5, PLA2G12B, PLA2G2F, PLA2G4D, PLB1, PLA2G4F, JMJD7-PLA2G4B, PLA2G1B, PLAAT3, PLA2G6, PLA2G2C, PLA2G4E, PLA2G2A, PLA2G2E, PLA2G4B, LPCAT2, LPCAT3, LPCAT1, LPCAT4, LYPLA2, PNPLA6, PLA2G15, LGALS13, CLC, LYPLA1, PNPLA7, PNPLA8, ASPG, CLCF1, LCAT, GPCPD1, CHKB, CHKA, PCYT1B, PCYT1A, CHAT, ACHE, BCHE, ETNK1, ETNK2, PHOSPHO1, PCYT2, PEMT, CYP27A1, AKR1A1, AGPS, PAFAH1B1, PAFAH1B3, PAFAH2, PAFAH1B2, PLA2G7, TKFC, ENPP6, DGKZ, DGKI, PTPMT1